Cationic antimicrobial peptide (CAMP) resistance - Pseudoalteromonas sp. KAN5
KEGG pathway pska01503
Organism: Pseudoalteromonas sp. KAN5 (Prokaryotes > Bacteria > other Gammaproteobacteria > Pseudoalteromonas)
Projected from a reference pathway through KEGG orthologs, so not all of it need apply to this organism.
Only part of this genome's gene assignments is listed here.
Class: Human Diseases > Drug resistance: antimicrobial

[Interactions and regulation (reference wiring, genes placed by orthology)]
  C18G peptide activates KAN5_13390 [phoQ].
  KAN5_13390 [phoQ] activates KAN5_13380 [phoP].
  sapA binds KAN5_05610 [sapB].
  KAN5_05590 [sapD] binds KAN5_05610 [sapB].
  sapF binds sapC.
  lpxA activates KDO2-lipid A.

[Genes]
  lpxA (KAN5_06360): UDP-N-acetylglucosamine acyltransferase [K00677; EC 2.3.1.129]
  amiB (KAN5_25020): N-acetylmuramoyl-L-alanine amidase [K01448; EC 3.5.1.28]
  dsbA_1 (KAN5_27480): protein dithiol oxidoreductase (disulfide-forming) [K03673; EC 1.8.4.15]
  dsbA_2 (KAN5_27490): protein dithiol oxidoreductase (disulfide-forming) [K03673; EC 1.8.4.15]
  KAN5_31750: lipid A ethanolaminephosphotransferase [K03760; EC 2.7.8.43]
  ppiA (KAN5_02280): peptidyl-prolyl cis-trans isomerase A (cyclophilin A) [K03767; EC 5.2.1.8]
  KAN5_13390: two-component system, OmpR family, sensor histidine kinase PhoQ [K07637; EC 2.7.13.3]
  cpxA (KAN5_00560): two-component system, OmpR family, sensor histidine kinase CpxA [K07640; EC 2.7.13.3]
  KAN5_13380: two-component system, OmpR family, response regulator PhoP [K07660]
  tolC (KAN5_21680): outer membrane protein [K12340]
  sapA (KAN5_05620): cationic peptide transport system substrate-binding protein [K19226]
  KAN5_05610: cationic peptide transport system permease protein [K19227]
  sapC (KAN5_05600): cationic peptide transport system permease protein [K19228]
  KAN5_05590: cationic peptide transport system ATP-binding protein [K19229]
  sapF (KAN5_05580): cationic peptide transport system ATP-binding protein [K19230]
